Keratan sulfate biosynthesis in an organism or community that the file does not name
Subsystem of ReconX (opencobra/cobratoolbox), a genome-scale metabolic model of an organism or community that the file does not name. It holds 59 reactions and 37 genes.

1. Beta-N-acetylglucosaminylglycopeptide beta-1,4-galactosyltransferase, Golgi, EC 2.4.1.38
   2 UDPgalactose + Core 4 → 2 H+ + 2 UDP + keratan sulfate II biosynthesis, precursor 1  (Golgi apparatus)
   Genes: '(8703.1) or (8704.2) or (8704.1) or (2683.1) or (9334.1)'
   Evidence: PMID 10747980, 12512857, 1903938, 3094506, 3144273, 9405390, 9435216
   Note: Keratan sulfate II biosynthesis NCD

2. Beta-galactoside alpha-2,3-sialyltransferase, EC 2.4.99.4
   CMP-N-acetylneuraminate + keratan sulfate II biosynthesis, precursor 1 → H+ + keratan sulfate II boisynthesis, precursor 2 + CMP  (Golgi apparatus)
   Genes: '(6484.1) or (6482.1) or (6483.1) or (6482.2)'
   Evidence: PMID 10504389, 7901202, 8027041, 8288606, 8920913

3. N-acetyllactosaminide beta-1,3-N-acetylglucosaminyltransferase, Golgi apparatus, EC 2.4.1.149
   UDP-N-acetyl-D-glucosamine + keratan sulfate II boisynthesis, precursor 2 → H+ + UDP + keratan sulfate II biosynthesis, precursor 3  (Golgi apparatus)
   Genes: '(79369.1) or (10678.1) or (11041.1) or (284208.1) or (374907.1) or (93010.1) or (374907.2) or (10678.2) or (10331.1)'
   Evidence: PMID 10747980, 11042166, 12061784, 12512857, 15560372, 15620693, 9405606

4. Beta-N-acetylglucosaminylglycopeptide beta-1,4-galactosyltransferase, Golgi, EC 2.4.1.38
   UDPgalactose + keratan sulfate II biosynthesis, precursor 3 → H+ + UDP + keratan sulfate II biosynthesis, precursor 4  (Golgi apparatus)
   Genes: '(9334.1) or (8704.1) or (8703.1) or (8704.2) or (2683.1)'
   Evidence: PMID 10747980, 12512857, 1903938, 3094506, 3144273, 9405390, 9435216
   Note: Keratan sulfate II biosynthesis NCD

5. N-acetyllactosaminide beta-1,3-N-acetylglucosaminyltransferase, Golgi apparatus, EC 2.4.1.149
   UDP-N-acetyl-D-glucosamine + keratan sulfate II biosynthesis, precursor 4 → H+ + UDP + keratan sulfate II biosynthesis, precursor 5  (Golgi apparatus)
   Genes: '(10678.2) or (11041.1) or (10678.1) or (374907.2) or (93010.1) or (374907.1) or (284208.1) or (79369.1) or (10331.1)'
   Evidence: PMID 10747980, 11042166, 12061784, 12512857, 15560372, 15620693, 9405606

6. Galactose/N-acetylglucosamine 6-O-sulfotransferase, Golgi apparatus
   keratan sulfate II biosynthesis, precursor 5 + 3'-Phosphoadenylyl sulfate → H+ + keratan sulfate II biosynthesis, precursor 6 + Adenosine 3',5'-bisphosphate  (Golgi apparatus)
   Genes: '(23563.2) or (9435.1) or (23563.1) or (10164.1) or (4166.1)'
   Evidence: PMID 10330415, 10491328, 10913333, 11278593, 12403612, 12855678, 9722682

7. Beta-N-acetylglucosaminylglycopeptide beta-1,4-galactosyltransferase, Golgi, EC 2.4.1.38
   UDPgalactose + keratan sulfate II biosynthesis, precursor 6 → H+ + UDP + keratan sulfate II biosynthesis, precursor 7  (Golgi apparatus)
   Genes: '(8703.1) or (2683.1) or (8704.2) or (8704.1) or (9334.1)'
   Evidence: PMID 10747980, 12512857, 1903938, 3094506, 3144273, 9405390, 9435216
   Note: Keratan sulfate II biosynthesis NCD

8. N-acetyllactosaminide beta-1,3-N-acetylglucosaminyltransferase, Golgi apparatus, EC 2.4.1.149
   UDP-N-acetyl-D-glucosamine + keratan sulfate II biosynthesis, precursor 7 → H+ + UDP + keratan sulfate II biosynthesis, precursor 8  (Golgi apparatus)
   Genes: '(10678.2) or (11041.1) or (10678.1) or (374907.2) or (93010.1) or (374907.1) or (284208.1) or (79369.1) or (10331.1)'
   Evidence: PMID 10747980, 11042166, 12061784, 12512857, 15560372, 15620693, 9405606

9. Galactose/N-acetylglucosamine 6-O-sulfotransferase, Golgi apparatus
   keratan sulfate II biosynthesis, precursor 8 + 3'-Phosphoadenylyl sulfate → H+ + keratan sulfate II biosynthesis, precursor 9 + Adenosine 3',5'-bisphosphate  (Golgi apparatus)
   Genes: '(23563.2) or (9435.1) or (23563.1) or (10164.1) or (4166.1)'
   Evidence: PMID 10330415, 10491328, 10913333, 11278593, 12403612, 12855678, 9722682

10. Beta-N-acetylglucosaminylglycopeptide beta-1,4-galactosyltransferase, Golgi, EC 2.4.1.38
   UDPgalactose + keratan sulfate II biosynthesis, precursor 9 → H+ + UDP + keratan sulfate II biosynthesis, precursor 10  (Golgi apparatus)
   Genes: '(8703.1) or (2683.1) or (8704.2) or (8704.1) or (9334.1)'
   Evidence: PMID 10747980, 12512857, 3094506, 3144273, 9405390, 9435216
   Note: Keratan sulfate II biosynthesis NCD

11. Galactose/N-acetylglucosamine 6-O-sulfotransferase, Golgi apparatus
   keratan sulfate II biosynthesis, precursor 10 + 3'-Phosphoadenylyl sulfate → H+ + Adenosine 3',5'-bisphosphate + keratan sulfate II (core 4-linked)  (Golgi apparatus)
   Genes: '(8534.1) or (9469.1)'
   Evidence: PMID 12403612, 8991509, 9405439, 9714738

12. Beta-galactoside alpha-2,3-sialyltransferase (core 2), EC 2.4.99.4
   Core 2 + CMP-N-acetylneuraminate → H+ + CMP + keratan sulfate II biosynthesis, precursor 1  (Golgi apparatus)
   Genes: '(6484.1) or (6482.1) or (6483.1) or (6482.2)'
   Evidence: PMID 10504389, 7901202, 8027041, 8288606, 8920913

13. Beta-N-acetylglucosaminylglycopeptide beta-1,4-galactosyltransferase, Golgi, EC 2.4.1.38
   UDPgalactose + keratan sulfate II biosynthesis, precursor 1 → H+ + UDP + keratan sulfate II biosynthesis, precursor 2  (Golgi apparatus)
   Genes: '(8703.1) or (2683.1) or (8704.2) or (8704.1) or (9334.1)'
   Evidence: PMID 12512857, 1903938, 3094506, 3144273, 9405390, 9435216
   Note: Keratan sulfate II biosynthesis NCD

14. N-acetyllactosaminide beta-1,3-N-acetylglucosaminyltransferase, Golgi apparatus, EC 2.4.1.149
   UDP-N-acetyl-D-glucosamine + keratan sulfate II biosynthesis, precursor 2 → H+ + UDP + keratan sulfate II biosynthesis, precursor 3  (Golgi apparatus)
   Genes: '(11041.1) or (10678.1) or (93010.1) or (374907.2) or (374907.1) or (284208.1) or (10331.1) or (10678.2) or (79369.1)'
   Evidence: PMID 10747980, 11042166, 12061784, 12512857, 15560372, 15620693, 9405606

15. Beta-N-acetylglucosaminylglycopeptide beta-1,4-galactosyltransferase, Golgi, EC 2.4.1.38
   UDPgalactose + keratan sulfate II biosynthesis, precursor 3 → H+ + UDP + keratan sulfate II biosynthesis, precursor 4  (Golgi apparatus)
   Genes: '(8703.1) or (2683.1) or (8704.2) or (8704.1) or (9334.1)'
   Evidence: PMID 12512857, 1903938, 3094506, 3144273, 9405390, 9435216
   Note: Keratan sulfate II biosynthesis NCD

16. N-acetyllactosaminide beta-1,3-N-acetylglucosaminyltransferase, Golgi apparatus, EC 2.4.1.149
   UDP-N-acetyl-D-glucosamine + keratan sulfate II biosynthesis, precursor 4 → H+ + UDP + keratan sulfate II biosynthesis, precursor 5  (Golgi apparatus)
   Genes: '(79369.1) or (374907.1) or (11041.1) or (284208.1) or (374907.2) or (93010.1) or (10331.1) or (10678.1) or (10678.2)'
   Evidence: PMID 10747980, 11042166, 12061784, 12512857, 15560372, 15620693, 9405606

17. Galactose/N-acetylglucosamine 6-O-sulfotransferase, Golgi apparatus
   keratan sulfate II biosynthesis, precursor 5 + 3'-Phosphoadenylyl sulfate → H+ + keratan sulfate II biosynthesis, precursor 6 + Adenosine 3',5'-bisphosphate  (Golgi apparatus)
   Genes: '(23563.2) or (9435.1) or (23563.1) or (10164.1) or (4166.1)'
   Evidence: PMID 10330415, 10491328, 10913333, 11278593, 12403612, 12855678, 9722682

18. Beta-N-acetylglucosaminylglycopeptide beta-1,4-galactosyltransferase, Golgi, EC 2.4.1.38
   UDPgalactose + keratan sulfate II biosynthesis, precursor 6 → H+ + UDP + keratan sulfate II biosynthesis, precursor 7  (Golgi apparatus)
   Genes: '(8703.1) or (2683.1) or (8704.2) or (8704.1) or (9334.1)'
   Evidence: PMID 12512857, 1903938, 3094506, 3144273, 9405390, 9435216
   Note: Keratan sulfate II biosynthesis NCD

19. N-acetyllactosaminide beta-1,3-N-acetylglucosaminyltransferase, Golgi apparatus, EC 2.4.1.149
   UDP-N-acetyl-D-glucosamine + keratan sulfate II biosynthesis, precursor 7 → H+ + UDP + keratan sulfate II biosynthesis, precursor 8  (Golgi apparatus)
   Genes: '(10331.1) or (11041.1) or (374907.2) or (10678.1) or (79369.1) or (374907.1) or (10678.2) or (93010.1) or (284208.1)'
   Evidence: PMID 10747980, 11042166, 12061784, 12512857, 15560372, 15620693, 9405606

20. Galactose/N-acetylglucosamine 6-O-sulfotransferase, Golgi apparatus
   keratan sulfate II biosynthesis, precursor 8 + 3'-Phosphoadenylyl sulfate → H+ + keratan sulfate II biosynthesis, precursor 9 + Adenosine 3',5'-bisphosphate  (Golgi apparatus)
   Genes: '(23563.2) or (9435.1) or (23563.1) or (10164.1) or (4166.1)'
   Evidence: PMID 10330415, 10491328, 10913333, 11278593, 12403612, 12855678, 9722682

21. Beta-N-acetylglucosaminylglycopeptide beta-1,4-galactosyltransferase, Golgi, EC 2.4.1.38
   UDPgalactose + keratan sulfate II biosynthesis, precursor 9 → H+ + UDP + keratan sulfate II biosynthesis, precursor 10  (Golgi apparatus)
   Genes: '(9334.1) or (2683.1) or (8704.2) or (8704.1) or (8703.1)'
   Evidence: PMID 12512857, 1903938, 3094506, 3144273, 9405390, 9435216
   Note: Keratan sulfate II biosynthesis NCD

22. Galactose/N-acetylglucosamine 6-O-sulfotransferase, Golgi apparatus
   keratan sulfate II biosynthesis, precursor 10 + 3'-Phosphoadenylyl sulfate → H+ + Adenosine 3',5'-bisphosphate + keratan sulfate II (core 2-linked)  (Golgi apparatus)
   Genes: '(8534.1) or (9469.1)'
   Evidence: PMID 12403612, 8991509, 9405439, 9714738

23. Beta-galactoside alpha-2,3-sialyltransferase (complex N-glycan), EC 2.4.99.6
   CMP-N-acetylneuraminate + {[galactosyl-(1,4)-N-Acetyl-glucosaminyl-(1,2)-mannosyl-(1,3)-],[N-acetyl-glucosaminyl-(1,2)-mannosyl-(1,6)-]mannosyl-(1,4)-N-acetyl-glucosaminyl-(1,4)-[fucosyl-(1,6)]-N-acetyl-glucosaminyl}asparagine → H+ + keratan sulfate I biosynthesis, precursor 1 + CMP  (Golgi apparatus)
   Genes: '(6487.4) or (6487.9) or (6487.11) or (6487.6) or (6487.7) or (6487.10) or (6487.5) or (6487.1) or (6487.2) or (6487.8) or (6487.3)'
   Evidence: PMID 8333853

24. N-acetyllactosaminide beta-1,3-N-acetylglucosaminyltransferase, Golgi apparatus, EC 2.4.1.149
   UDP-N-acetyl-D-glucosamine + keratan sulfate I biosynthesis, precursor 1 → H+ + UDP + keratan sulfate I biosynthesis, precursor 2  (Golgi apparatus)
   Genes: '(11041.1) or (10678.1) or (93010.1) or (10331.1) or (374907.1) or (284208.1) or (374907.2) or (10678.2) or (79369.1)'
   Evidence: PMID 10747980, 11042166, 12061784, 12512857, 15560372, 15620693, 9405606

25. Beta-N-acetylglucosaminylglycopeptide beta-1,4-galactosyltransferase, Golgi, EC 2.4.1.38
   UDPgalactose + keratan sulfate I biosynthesis, precursor 2 → H+ + UDP + keratan sulfate I biosynthesis, precursor 3  (Golgi apparatus)
   Genes: '(8703.1) or (2683.1) or (8704.2) or (8704.1) or (9334.1)'
   Evidence: PMID 12512857, 1903938, 3094506, 3144273, 9405390, 9435216
   Note: Keratan sulfate I biosynthesis NCD

26. N-acetyllactosaminide beta-1,3-N-acetylglucosaminyltransferase, Golgi apparatus, EC 2.4.1.149
   UDP-N-acetyl-D-glucosamine + keratan sulfate I biosynthesis, precursor 3 → H+ + UDP + keratan sulfate I biosynthesis, precursor 4  (Golgi apparatus)
   Genes: '(79369.1) or (374907.1) or (11041.1) or (284208.1) or (374907.2) or (93010.1) or (10331.1) or (10678.1) or (10678.2)'
   Evidence: PMID 10747980, 11042166, 12061784, 12512857, 15560372, 15620693, 9405606

27. Galactose/N-acetylglucosamine 6-O-sulfotransferase, Golgi apparatus
   keratan sulfate I biosynthesis, precursor 4 + 3'-Phosphoadenylyl sulfate → H+ + keratan sulfate I biosynthesis, precursor 5 + Adenosine 3',5'-bisphosphate  (Golgi apparatus)
   Genes: '(23563.2) or (9435.1) or (23563.1) or (10164.1) or (4166.1)'
   Evidence: PMID 10330415, 10491328, 10913333, 11278593, 12403612, 12855678, 9722682

28. Beta-N-acetylglucosaminylglycopeptide beta-1,4-galactosyltransferase, Golgi, EC 2.4.1.38
   UDPgalactose + keratan sulfate I biosynthesis, precursor 5 → H+ + UDP + keratan sulfate I biosynthesis, precursor 6  (Golgi apparatus)
   Genes: '(8704.1) or (8703.1) or (2683.1) or (9334.1) or (8704.2)'
   Evidence: PMID 12512857, 1903938, 3094506, 3144273, 9405390, 9435216
   Note: Keratan sulfate I biosynthesis NCD

29. N-acetyllactosaminide beta-1,3-N-acetylglucosaminyltransferase, Golgi apparatus, EC 2.4.1.149
   UDP-N-acetyl-D-glucosamine + keratan sulfate I biosynthesis, precursor 6 → H+ + UDP + keratan sulfate I biosynthesis, precursor 7  (Golgi apparatus)
   Genes: '(79369.1) or (374907.1) or (11041.1) or (284208.1) or (374907.2) or (93010.1) or (10331.1) or (10678.1) or (10678.2)'
   Evidence: PMID 10747980, 11042166, 12061784, 12512857, 15560372, 15620693, 9405606

30. Galactose/N-acetylglucosamine 6-O-sulfotransferase, Golgi apparatus
   keratan sulfate I biosynthesis, precursor 7 + 3'-Phosphoadenylyl sulfate → H+ + keratan sulfate I biosynthesis, precursor 8 + Adenosine 3',5'-bisphosphate  (Golgi apparatus)
   Genes: '(23563.2) or (9435.1) or (23563.1) or (10164.1) or (4166.1)'
   Evidence: PMID 10330415, 10491328, 10913333, 11278593, 12403612, 12855678, 9722682

31. Beta-N-acetylglucosaminylglycopeptide beta-1,4-galactosyltransferase, Golgi, EC 2.4.1.38
   UDPgalactose + keratan sulfate I biosynthesis, precursor 8 → H+ + UDP + keratan sulfate I biosynthesis, precursor 9  (Golgi apparatus)
   Genes: '(8703.1) or (2683.1) or (8704.2) or (8704.1) or (9334.1)'
   Evidence: PMID 12512857, 1903938, 3094506, 3144273, 9405390, 9435216
   Note: Keratan sulfate I biosynthesis NCD

32. N-acetyllactosaminide beta-1,3-N-acetylglucosaminyltransferase, Golgi apparatus, EC 2.4.1.149
   UDP-N-acetyl-D-glucosamine + keratan sulfate I biosynthesis, precursor 9 → H+ + UDP + keratan sulfate I biosynthesis, precursor 10  (Golgi apparatus)
   Genes: '(79369.1) or (374907.1) or (11041.1) or (284208.1) or (374907.2) or (93010.1) or (10331.1) or (10678.1) or (10678.2)'
   Evidence: PMID 10747980, 11042166, 12061784, 12512857, 15560372, 15620693, 9405606

33. Galactose/N-acetylglucosamine 6-O-sulfotransferase, Golgi apparatus
   keratan sulfate I biosynthesis, precursor 10 + 3'-Phosphoadenylyl sulfate → H+ + keratan sulfate I biosynthesis, precursor 11 + Adenosine 3',5'-bisphosphate  (Golgi apparatus)
   Genes: '(23563.2) or (9435.1) or (23563.1) or (10164.1) or (4166.1)'
   Evidence: PMID 10330415, 10491328, 10913333, 11278593, 12403612, 12855678, 9722682

34. Beta-N-acetylglucosaminylglycopeptide beta-1,4-galactosyltransferase, Golgi, EC 2.4.1.38
   UDPgalactose + keratan sulfate I biosynthesis, precursor 11 → H+ + UDP + keratan sulfate I biosynthesis, precursor 12  (Golgi apparatus)
   Genes: '(8703.1) or (2683.1) or (8704.2) or (8704.1) or (9334.1)'
   Evidence: PMID 12512857, 1903938, 3094506, 3144273, 9405390, 9435216
   Note: Keratan sulfate I biosynthesis NCD

35. N-acetyllactosaminide beta-1,3-N-acetylglucosaminyltransferase, Golgi apparatus, EC 2.4.1.149
   UDP-N-acetyl-D-glucosamine + keratan sulfate I biosynthesis, precursor 12 → H+ + UDP + keratan sulfate I biosynthesis, precursor 13  (Golgi apparatus)
   Genes: '(79369.1) or (374907.1) or (11041.1) or (284208.1) or (374907.2) or (93010.1) or (10331.1) or (10678.1) or (10678.2)'
   Evidence: PMID 10747980, 11042166, 12061784, 12512857, 15560372, 15620693, 9405606

36. Galactose/N-acetylglucosamine 6-O-sulfotransferase, Golgi apparatus
   keratan sulfate I biosynthesis, precursor 13 + 3'-Phosphoadenylyl sulfate → H+ + keratan sulfate I biosynthesis, precursor 14 + Adenosine 3',5'-bisphosphate  (Golgi apparatus)
   Genes: '(23563.2) or (9435.1) or (23563.1) or (10164.1) or (4166.1)'
   Evidence: PMID 10330415, 10491328, 10913333, 11278593, 12403612, 12855678, 9722682

37. Beta-N-acetylglucosaminylglycopeptide beta-1,4-galactosyltransferase, Golgi, EC 2.4.1.38
   UDPgalactose + keratan sulfate I biosynthesis, precursor 14 → H+ + UDP + keratan sulfate I biosynthesis, precursor 15  (Golgi apparatus)
   Genes: '(9334.1) or (2683.1) or (8703.1) or (8704.2) or (8704.1)'
   Evidence: PMID 12512857, 1903938, 3094506, 3144273, 9405390, 9435216
   Note: Keratan sulfate I biosynthesis NCD

38. N-acetyllactosaminide beta-1,3-N-acetylglucosaminyltransferase, Golgi apparatus, EC 2.4.1.149
   UDP-N-acetyl-D-glucosamine + keratan sulfate I biosynthesis, precursor 15 → H+ + UDP + keratan sulfate I biosynthesis, precursor 16  (Golgi apparatus)
   Genes: '(284208.1) or (79369.1) or (10331.1) or (374907.1) or (10678.2) or (374907.2) or (10678.1) or (11041.1) or (93010.1)'
   Evidence: PMID 10747980, 11042166, 12061784, 12512857, 15560372, 15620693, 9405606

39. Galactose/N-acetylglucosamine 6-O-sulfotransferase, Golgi apparatus
   keratan sulfate I biosynthesis, precursor 16 + 3'-Phosphoadenylyl sulfate → H+ + keratan sulfate I biosynthesis, precursor 17 + Adenosine 3',5'-bisphosphate  (Golgi apparatus)
   Genes: '(23563.2) or (9435.1) or (23563.1) or (10164.1) or (4166.1)'
   Evidence: PMID 10330415, 10491328, 10913333, 11278593, 12403612, 12855678, 9722682

40. Beta-N-acetylglucosaminylglycopeptide beta-1,4-galactosyltransferase, Golgi, EC 2.4.1.38
   UDPgalactose + keratan sulfate I biosynthesis, precursor 17 → H+ + UDP + keratan sulfate I biosynthesis, precursor 18  (Golgi apparatus)
   Genes: '(8703.1) or (8704.2) or (8704.1) or (2683.1) or (9334.1)'
   Evidence: PMID 12512857, 1903938, 3094506, 3144273, 9405390, 9435216
   Note: Keratan sulfate I biosynthesis NCD

41. N-acetyllactosaminide beta-1,3-N-acetylglucosaminyltransferase, Golgi apparatus, EC 2.4.1.149
   UDP-N-acetyl-D-glucosamine + keratan sulfate I biosynthesis, precursor 18 → H+ + UDP + keratan sulfate I biosynthesis, precursor 19  (Golgi apparatus)
   Genes: '(79369.1) or (10678.1) or (11041.1) or (284208.1) or (374907.1) or (93010.1) or (374907.2) or (10331.1) or (10678.2)'
   Evidence: PMID 10747980, 11042166, 12061784, 12512857, 15560372, 15620693, 9405606

42. Galactose/N-acetylglucosamine 6-O-sulfotransferase, Golgi apparatus
   keratan sulfate I biosynthesis, precursor 19 + 3'-Phosphoadenylyl sulfate → H+ + keratan sulfate I biosynthesis, precursor 20 + Adenosine 3',5'-bisphosphate  (Golgi apparatus)
   Genes: '(23563.2) or (9435.1) or (23563.1) or (10164.1) or (4166.1)'
   Evidence: PMID 10330415, 10491328, 10913333, 11278593, 12403612, 12855678, 9722682

43. Beta-N-acetylglucosaminylglycopeptide beta-1,4-galactosyltransferase, Golgi, EC 2.4.1.38
   UDPgalactose + keratan sulfate I biosynthesis, precursor 20 → H+ + UDP + keratan sulfate I biosynthesis, precursor 21  (Golgi apparatus)
   Genes: '(8703.1) or (2683.1) or (8704.2) or (8704.1) or (9334.1)'
   Evidence: PMID 12512857, 1903938, 3094506, 3144273, 9405390, 9435216
   Note: Keratan sulfate I biosynthesis NCD

44. N-acetyllactosaminide beta-1,3-N-acetylglucosaminyltransferase, Golgi apparatus, EC 2.4.1.149
   UDP-N-acetyl-D-glucosamine + keratan sulfate I biosynthesis, precursor 21 → H+ + UDP + keratan sulfate I biosynthesis, precursor 22  (Golgi apparatus)
   Genes: '(79369.1) or (374907.1) or (11041.1) or (284208.1) or (374907.2) or (93010.1) or (10331.1) or (10678.1) or (10678.2)'
   Evidence: PMID 10747980, 11042166, 12061784, 12512857, 15560372, 15620693, 9405606

45. Galactose/N-acetylglucosamine 6-O-sulfotransferase, Golgi apparatus
   keratan sulfate I biosynthesis, precursor 22 + 3'-Phosphoadenylyl sulfate → H+ + keratan sulfate I biosynthesis, precursor 23 + Adenosine 3',5'-bisphosphate  (Golgi apparatus)
   Genes: '(23563.2) or (9435.1) or (23563.1) or (10164.1) or (4166.1)'
   Evidence: PMID 10330415, 10491328, 10913333, 11278593, 12403612, 12855678, 9722682

46. Beta-N-acetylglucosaminylglycopeptide beta-1,4-galactosyltransferase, Golgi, EC 2.4.1.38
   UDPgalactose + keratan sulfate I biosynthesis, precursor 23 → H+ + UDP + keratan sulfate I biosynthesis, precursor 24  (Golgi apparatus)
   Genes: '(8703.1) or (2683.1) or (8704.2) or (8704.1) or (9334.1)'
   Evidence: PMID 12512857, 1903938, 3094506, 3144273, 9405390, 9435216
   Note: Keratan sulfate I biosynthesis NCD

47. N-acetyllactosaminide beta-1,3-N-acetylglucosaminyltransferase, Golgi apparatus, EC 2.4.1.149
   UDP-N-acetyl-D-glucosamine + keratan sulfate I biosynthesis, precursor 24 → H+ + UDP + keratan sulfate I biosynthesis, precursor 25  (Golgi apparatus)
   Genes: '(79369.1) or (374907.1) or (11041.1) or (284208.1) or (374907.2) or (93010.1) or (10331.1) or (10678.1) or (10678.2)'
   Evidence: PMID 10747980, 11042166, 12061784, 12512857, 15560372, 15620693, 9405606

48. Galactose/N-acetylglucosamine 6-O-sulfotransferase, Golgi apparatus
   keratan sulfate I biosynthesis, precursor 25 + 3'-Phosphoadenylyl sulfate → H+ + keratan sulfate I biosynthesis, precursor 26 + Adenosine 3',5'-bisphosphate  (Golgi apparatus)
   Genes: '(23563.2) or (9435.1) or (23563.1) or (10164.1) or (4166.1)'
   Evidence: PMID 10330415, 10491328, 10913333, 11278593, 12403612, 12855678, 9722682

49. Beta-N-acetylglucosaminylglycopeptide beta-1,4-galactosyltransferase, Golgi, EC 2.4.1.38
   UDPgalactose + keratan sulfate I biosynthesis, precursor 26 → H+ + UDP + keratan sulfate I biosynthesis, precursor 27  (Golgi apparatus)
   Genes: '(8703.1) or (8704.2) or (8704.1) or (2683.1) or (9334.1)'
   Evidence: PMID 12512857, 1903938, 3094506, 3144273, 9405390, 9435216
   Note: Keratan sulfate I biosynthesis NCD

50. N-acetyllactosaminide beta-1,3-N-acetylglucosaminyltransferase, Golgi apparatus, EC 2.4.1.149
   UDP-N-acetyl-D-glucosamine + keratan sulfate I biosynthesis, precursor 27 → H+ + UDP + keratan sulfate I biosynthesis, precursor 28  (Golgi apparatus)
   Genes: '(79369.1) or (374907.1) or (11041.1) or (284208.1) or (374907.2) or (93010.1) or (10331.1) or (10678.1) or (10678.2)'
   Evidence: PMID 10747980, 11042166, 12061784, 12512857, 15560372, 15620693, 9405606

51. Galactose/N-acetylglucosamine 6-O-sulfotransferase, Golgi apparatus
   keratan sulfate I biosynthesis, precursor 28 + 3'-Phosphoadenylyl sulfate → H+ + keratan sulfate I biosynthesis, precursor 29 + Adenosine 3',5'-bisphosphate  (Golgi apparatus)
   Genes: '(23563.1) or (9435.1) or (10164.1) or (4166.1) or (23563.2)'
   Evidence: PMID 10330415, 10491328, 10913333, 11278593, 12403612, 12855678, 9722682

52. Beta-N-acetylglucosaminylglycopeptide beta-1,4-galactosyltransferase, Golgi, EC 2.4.1.38
   UDPgalactose + keratan sulfate I biosynthesis, precursor 29 → H+ + UDP + keratan sulfate I biosynthesis, precursor 30  (Golgi apparatus)
   Genes: '(8703.1) or (2683.1) or (8704.2) or (8704.1) or (9334.1)'
   Evidence: PMID 12512857, 1903938, 3094506, 3144273, 9405390, 9435216
   Note: Keratan sulfate I biosynthesis NCD

53. N-acetyllactosaminide beta-1,3-N-acetylglucosaminyltransferase, Golgi apparatus, EC 2.4.1.149
   UDP-N-acetyl-D-glucosamine + keratan sulfate I biosynthesis, precursor 30 → H+ + UDP + keratan sulfate I biosynthesis, precursor 31  (Golgi apparatus)
   Genes: '(79369.1) or (374907.1) or (11041.1) or (284208.1) or (374907.2) or (93010.1) or (10331.1) or (10678.1) or (10678.2)'
   Evidence: PMID 10747980, 11042166, 12061784, 12512857, 15560372, 15620693, 9405606

54. Galactose/N-acetylglucosamine 6-O-sulfotransferase, Golgi apparatus
   keratan sulfate I biosynthesis, precursor 31 + 3'-Phosphoadenylyl sulfate → H+ + keratan sulfate I biosynthesis, precursor 32 + Adenosine 3',5'-bisphosphate  (Golgi apparatus)
   Genes: '(4166.1) or (10164.1) or (23563.2) or (23563.1) or (9435.1)'
   Evidence: PMID 10330415, 10491328, 10913333, 11278593, 12403612, 12855678, 9722682

55. Beta-N-acetylglucosaminylglycopeptide beta-1,4-galactosyltransferase, Golgi, EC 2.4.1.38
   UDPgalactose + keratan sulfate I biosynthesis, precursor 32 → H+ + UDP + keratan sulfate I biosynthesis, precursor 33  (Golgi apparatus)
   Genes: '(8703.1) or (2683.1) or (8704.2) or (8704.1) or (9334.1)'
   Evidence: PMID 12512857, 1903938, 3094506, 3144273, 9405390, 9435216
   Note: Keratan sulfate I biosynthesis NCD

56. N-acetyllactosaminide beta-1,3-N-acetylglucosaminyltransferase, Golgi apparatus, EC 2.4.1.149
   UDP-N-acetyl-D-glucosamine + keratan sulfate I biosynthesis, precursor 33 → H+ + UDP + keratan sulfate I biosynthesis, precursor 34  (Golgi apparatus)
   Genes: '(79369.1) or (374907.1) or (11041.1) or (284208.1) or (374907.2) or (93010.1) or (10331.1) or (10678.1) or (10678.2)'
   Evidence: PMID 10747980, 11042166, 12061784, 12512857, 15560372, 15620693, 9405606

57. Galactose/N-acetylglucosamine 6-O-sulfotransferase, Golgi apparatus
   keratan sulfate I biosynthesis, precursor 34 + 3'-Phosphoadenylyl sulfate → H+ + keratan sulfate I biosynthesis, precursor 35 + Adenosine 3',5'-bisphosphate  (Golgi apparatus)
   Genes: '(23563.2) or (9435.1) or (23563.1) or (10164.1) or (4166.1)'
   Evidence: PMID 10330415, 10491328, 10913333, 11278593, 12403612, 12855678, 9722682

58. Beta-N-acetylglucosaminylglycopeptide beta-1,4-galactosyltransferase, Golgi, EC 2.4.1.38
   UDPgalactose + keratan sulfate I biosynthesis, precursor 35 → H+ + UDP + keratan sulfate I biosynthesis, precursor 36  (Golgi apparatus)
   Genes: '(8703.1) or (8704.2) or (8704.1) or (2683.1) or (9334.1)'
   Evidence: PMID 12512857, 1903938, 3094506, 3144273, 9405390, 9435216
   Note: Keratan sulfate I biosynthesis NCD

59. Galactose/N-acetylglucosamine 6-O-sulfotransferase, Golgi apparatus
   keratan sulfate I biosynthesis, precursor 36 + 3'-Phosphoadenylyl sulfate → H+ + Adenosine 3',5'-bisphosphate + keratan sulfate I  (Golgi apparatus)
   Genes: '(8534.1) or (9469.1)'
   Evidence: PMID 12403612, 8991509, 9405439, 9714738

Genes: ', 79369.1, 10678.1, 11041.1, 284208.1, 374907.1, 93010.1, 374907.2, 10331.1, 10678.2, 9334.1, 2683.1, 8703.1, 8704.2, 8704.1, 6484.1, 6482.1, 6483.1, 6482.2, 6487.4, 6487.9, 6487.11, 6487.6, 6487.7, 6487.10, 6487.5, 6487.1, 6487.2, 6487.8, 6487.3, 23563.2, 9435.1, 23563.1, 10164.1, 4166.1, 8534.1, 9469.1